A KEGG organism pathway
Organism: Capnocytophaga sp. oral taxon 323 (Prokaryotes > Bacteria > Bacteroidota > Capnocytophaga)
Genes are placed on KEGG's reference pathway by orthology. The organism may not use every step.

[Genes]
AM608_05300: recombinase RecJ [K07462; EC 3.1.-.-]
AM608_06370: hypothetical protein [K03111]
AM608_08085: single-stranded DNA-binding protein [K03111]
AM608_09155: DNA recombination protein RecF [K03629]
AM608_03280: DNA recombination protein RecO [K03584]
AM608_03360: recombinase RecR [K06187]
AM608_07580: recombinase RecA [K03553]
AM608_08285: DNA polymerase I [K02335; EC 2.7.7.7]
AM608_05115: ATP-dependent DNA helicase RuvA [K03550]
AM608_01025: ATP-dependent DNA helicase RuvB [K03551; EC 5.6.2.4]
AM608_03985: Holliday junction resolvase [K01159; EC 3.1.21.10]
AM608_02385: ATP-dependent DNA helicase [K03655; EC 5.6.2.4]
AM608_05380: DNA polymerase III subunit alpha [K02337; EC 2.7.7.7]
AM608_01240: DNA polymerase III subunit beta [K02338; EC 2.7.7.7]
AM608_01905: DNA polymerase III subunit gamma/tau [K02343; EC 2.7.7.7]
AM608_05825: DNA polymerase III subunit delta [K02340; EC 2.7.7.7]
AM608_09075: DNA polymerase III subunit delta' [K02341; EC 2.7.7.7]
AM608_00665: DNA polymerase III subunit epsilon [K02342; EC 2.7.7.7]
AM608_03520: DNA polymerase III subunit epsilon [K02342; EC 2.7.7.7]
AM608_03970: exonuclease [K02342; EC 2.7.7.7]
AM608_02710: primosomal protein N' [K04066; EC 5.6.2.4]

The pathway described above: Homologous recombination - Capnocytophaga sp. oral taxon 323
KEGG pathway col03440
Class: Genetic Information Processing > Replication and repair
